bin_145 (David-Lee86/min-com-choc): UTP and CTP dephosphorylation I
Organism: an organism or community that the file does not name
7 reactions and 5 genes.

1. nucleoside-diphosphatase (RXN-12197)
   UDP + H2O => phosphate + UMP + H+  (cytosol)
   Genes: (bin_145_contig25_59541_59936_-) or (bin_145_contig18_2455_2913_+)

2. Uridine 5'-monophosphate phosphohydrolase (RXN-14025)
   UMP + H2O => uridine + phosphate  (cytosol)
   Genes: (bin_145_contig1_44907_45668_-) or (bin_145_contig25_155830_156516_-)

3. UTP:ammonia ligase(ADP-forming) (CTPSYN-RXN)
   ATP + UTP + L-glutamine + H2O => 2 H+ + ADP + phosphate + CTP + L-glutamate  (cytosol)
   Genes: bin_145_contig1_60510_62147_-

4. CTP diphosphohydrolase (RXN-12195)
   H2O + CTP => H+ + phosphate + CDP  (cytosol)

5. nucleoside-diphosphatase (RXN-12198)
   CDP + H2O => phosphate + CMP + H+  (cytosol)
   Genes: (bin_145_contig25_59541_59936_-) or (bin_145_contig18_2455_2913_+)

6. Cytidine-5'-monophosphate phosphohydrolase (RXN-14026)
   CMP + H2O => cytidine + phosphate  (cytosol)
   Genes: (bin_145_contig1_44907_45668_-) or (bin_145_contig25_155830_156516_-)

7. UTP diphosphohydrolase (RXN-12196)
   H2O + UTP => H+ + phosphate + UDP  (cytosol)